Cardiolipin Biosynthesis CL(i-13:0/i-13:0/a-21:0/i-12:0) (SMP0057284, PW058205)

Organism: Homo sapiens
Category: Disease

Steps
1. NADH + Dihydroxyacetone phosphate + Hydrogen Ion => NAD + Glycerol 3-phosphate; catalysed by Glycerol-3-phosphate dehydrogenase [NAD(+)], cytoplasmic (GPD1)
2. Isotridecanoyl-CoA + Glycerol 3-phosphate => Coenzyme A + LPA(i-13:0/0:0); catalysed by Glycerol-3-phosphate acyltransferase 1, mitochondrial (GPAM)
3. LPA(i-13:0/0:0) + Isotridecanoyl-CoA => Coenzyme A + PA(i-13:0/i-13:0); catalysed by 1-acyl-sn-glycerol-3-phosphate acyltransferase epsilon (AGPAT5)
4. Cytidine triphosphate + PA(i-13:0/i-13:0) => CDP-DG(i-13:0/i-13:0) + Pyrophosphate; catalysed by Phosphatidate cytidylyltransferase 2 (CDS2); EC 2.7.7.41
5. CDP-DG(i-13:0/i-13:0) + Glycerol 3-phosphate => Cytidine monophosphate + PGP(i-13:0/i-13:0); catalysed by CDP-diacylglycerol--glycerol-3-phosphate 3-phosphatidyltransferase, mitochondrial (PGS1); EC 2.7.8.5
6. Water + PGP(i-13:0/i-13:0) => Phosphate + PG(i-13:0/i-13:0); catalysed by Phosphatidylglycerophosphatase and protein-tyrosine phosphatase 1 (PTPMT1)
7. CDP-DG(a-21:0/i-12:0) + PG(i-13:0/i-13:0) => Cytidine monophosphate + CL(i-13:0/i-13:0/a-21:0/i-12:0); catalysed by Cardiolipin synthase (CRLS1)

Linked pathways
Glycolysis via Dihydroxyacetone phosphate

Proteins
Phosphatidate cytidylyltransferase 2 (CDS2, O95674); Cardiolipin synthase (CRLS1, Q9UJA2); CDP-diacylglycerol--glycerol-3-phosphate 3-phosphatidyltransferase, mitochondrial (PGS1, Q32NB8); Glycerol-3-phosphate acyltransferase 1, mitochondrial (GPAM, Q9HCL2); Glycerol-3-phosphate dehydrogenase [NAD(+)], cytoplasmic (GPD1, P21695); Phosphatidylglycerophosphatase and protein-tyrosine phosphatase 1 (PTPMT1, Q8WUK0); 1-acyl-sn-glycerol-3-phosphate acyltransferase epsilon (AGPAT5, Q9NUQ2)

Metabolites
CDP-DG(a-21:0/i-12:0); CDP-DG(i-13:0/i-13:0); CL(i-13:0/i-13:0/a-21:0/i-12:0); Coenzyme A; Cytidine monophosphate; Cytidine triphosphate; Dihydroxyacetone phosphate; Glycerol 3-phosphate; Hydrogen Ion; Isotridecanoyl-CoA; LPA(i-13:0/0:0); NAD; NADH; PA(i-13:0/i-13:0); PG(i-13:0/i-13:0); PGP(i-13:0/i-13:0); Phosphate; Pyrophosphate; Water

Description
Cardiolipin (CL) is an important component of the inner mitochondrial membrane where it constitutes about 20% of the total lipid composition. It is essential for the optimal function of numerous enzymes that are involved in mitochondrial energy metabolism. (Wikipedia) Cardiolipin biosynthesis occurs mainly in the mitochondria, but there also exists an alternative synthesis route for CDP-diacylglycerol that takes place in the endoplasmic reticulum. This second route may supplement this pathway. All membrane-localized enzymes are coloured dark green in the image. First, dihydroxyacetone phosphate (or glycerone phosphate) from glycolysis is used by the cytosolic enzyme glycerol-3-phosphate dehydrogenase [NAD(+)] to synthesize sn-glycerol 3-phosphate. Second, the mitochondrial outer membrane enzyme glycerol-3-phosphate acyltransferase esterifies an acyl-group to the sn-1 position of sn-glycerol 3-phosphate to form 1-acyl-sn-glycerol 3-phosphate (lysophosphatidic acid or LPA). Third, the enzyme 1-acyl-sn-glycerol-3-phosphate acyltransferase converts LPA into phosphatidic acid (PA or 1,2-diacyl-sn-glycerol 3-phosphate) by esterifying an acyl-group to the sn-2 position of the glycerol backbone. PA is then transferred to the inner mitochondrial membrane to continue cardiolipin synthesis. Fourth, magnesium-dependent phosphatidate cytidylyltransferase catalyzes the conversion of PA into CDP-diacylglycerol. Fifth, CDP-diacylglycerol--glycerol-3-phosphate 3-phosphatidyltransferase synthesizes phosphatidylglycerophosphate (PGP). Sixth, phosphatidylglycerophosphatase and protein-tyrosine phosphatase dephosphorylates PGP to form phosphatidylglycerol (PG). Last, cardiolipin synthase catalyzes the synthesis of cardiolipin by transferring a phosphatidyl group from a second CDP-diacylglycerol to PG. It requires a divalent metal cation cofactor. Newly synthesized cardiolipins undergo remodeling, a process carried out by the enzyme tafazzin. A mutated tafazzin gene disrupts this post-synthetic remodeling and causes Barth syndrome (BTHS), an X-linked human disease (PMID: 16973164). BTHS patients seem to lack acyl specificity and consequently, many potential cardiolipin species can exist (PMID: 16226238).

References
PMID 16678169, PMID 21173190, PMID 22409430, PMID 18238778, PMID 16460752, PMID 24549054, PMID 7772607, PMID 14702039, PMID 17974005